One subsystem of Bifidobacterium longum DJO10A (maitevs/proyecto_redes), a genome-scale metabolic model of Bifidobacterium longum DJO10A: 12 reactions and 11 genes.
The model file names no subsystems; reactions are grouped by the subsystem or pathway that their identifiers have in BiGG, VMH, KEGG or MetaCyc, so a group may be only a fragment of its pathway.

- Water + L-Histidinol + 2 Nicotinamide adenine dinucleotide → 3 Proton + L-histidine + 2 Nicotinamide adenine dinucleotide - reduced in the cytosol. Histidinol dehydrogenase (EC 1.1.1.23), encoded by 6666666.58915.peg.178.
- L-histidine → Ammonium + Urocanate in the cytosol. Histidase, encoded by 6666666.58915.peg.1637.
- ATP-energy + Alpha-D-ribose 5-phosphate ⇌ AMP + Proton + 5-Phospho-alpha-D-ribose 1-diphosphate in the cytosol. Phosphoribosylpyrophosphate Synthetase (EC 2.7.6.1), encoded by 6666666.58915.peg.1263 or 6666666.58915.peg.754.
- ATP-energy + 5-Phospho-alpha-D-ribose 1-diphosphate → Diphosphate + 1-(5-Phosphoribosyl)-ATP in the cytosol. ATP phosphoribosyltransferase (EC 2.4.2.17), encoded by 6666666.58915.peg.503.
- Water + 1-(5-Phosphoribosyl)-ATP → Proton + Diphosphate + 1-(5-Phosphoribosyl)-AMP in the cytosol. Phosphoribosyl-ATP pyrophosphatase (EC 3.6.1.31), encoded by 6666666.58915.peg.504 and 6666666.58915.peg.439.
- Water + 1-(5-Phosphoribosyl)-AMP → 1-(5-Phosphoribosyl)-5-[(5-phosphoribosylamino)methylideneamino]imidazole-4-carboxamide in the cytosol. Phosphoribosyl-AMP cyclohydrolase (EC 3.5.4.19), encoded by 6666666.58915.peg.504 and 6666666.58915.peg.439.
- 1-(5-Phosphoribosyl)-5-[(5-phosphoribosylamino)methylideneamino]imidazole-4-carboxamide ⇌ 5-[(5-phospho-1-deoxyribulos-1-ylamino)methylideneamino]-1-(5-phosphoribosyl)imidazole-4-carboxamide in the cytosol. 1-(5-phosphoribosyl)-5-[(5-phosphoribosylamino)methylideneamino)imidazole-4-carboxamide isomerase (EC 5.3.1.16), encoded by 6666666.58915.peg.183.
- L-glutamine + 5-[(5-phospho-1-deoxyribulos-1-ylamino)methylideneamino]-1-(5-phosphoribosyl)imidazole-4-carboxamide → 5-Amino-1-(5-Phospho-D-ribosyl)imidazole-4-carboxamide + D-erythro-1-(Imidazol-4-yl)glycerol 3-phosphate + L-glutamate + Proton in the cytosol. Imidazole-glycerol-3-phosphate synthase (EC 2.4.2.-, 4.1.3.-, 4.3.2.), encoded by 6666666.58915.peg.182.
- D-erythro-1-(Imidazol-4-yl)glycerol 3-phosphate → Water + 3-(Imidazol-4-yl)-2-oxopropyl phosphate in the cytosol. Imidazoleglycerol-phosphate dehydratase (EC 4.2.1.19), encoded by 6666666.58915.peg.180.
- Water + Imidazole-4-acetaldehyde + Nicotinamide adenine dinucleotide → 2 Proton + Imidazol-4-ylacetate + Nicotinamide adenine dinucleotide - reduced in the cytosol. Imidazole Acetaldeyde Dehydrogenase (EC 1.2.1.3), encoded by 6666666.58915.peg.919.
- L-Histidinol + Nicotinamide adenine dinucleotide ⇌ Proton + L-Histidinal + Nicotinamide adenine dinucleotide - reduced in the cytosol. L-histidinol:NAD+ oxidoreductase, encoded by 6666666.58915.peg.178.
- Water + L-Histidinal + Nicotinamide adenine dinucleotide → 2 Proton + L-histidine + Nicotinamide adenine dinucleotide - reduced in the cytosol. L-histidinal:NAD+ oxidoreductase, encoded by 6666666.58915.peg.178.

Genes: 6666666.58915.peg.503, 6666666.58915.peg.178, 6666666.58915.peg.182, 6666666.58915.peg.180, 6666666.58915.peg.504, 6666666.58915.peg.439, 6666666.58915.peg.183, 6666666.58915.peg.1263, 6666666.58915.peg.754, 6666666.58915.peg.1637, 6666666.58915.peg.919

Subsystem: Histidine metabolism